AGORA2 Enterococcus faecalis TX4248: N-glycan degradation
Organism: Enterococcus faecalis TX4248
5 reactions and 9 genes.

1. CMP-N-acetylneuraminate:alpha-N-acetylneuraminyl-2,3-beta-D-galactoside alpha-2,8-N-acetylneuraminyltransferase (ANANBGANANT)
   CMP-N-acetyl-beta-neuraminate(2-) + alpha-N-acetylneuraminosyl-(2->3)-beta-D-galactosyl-(1->4)-beta-D-glucosylceramide(1-) ⇌ CMP + GD3 + H+  (cytosol)
   Genes: HMPREF9498_RS04835

2. CMP-N-acetylneuraminate:alpha-N-acetylneuraminyl-2,3-beta-D-galactoside alpha-2,8-N-acetylneuraminyltransferase (ANANGAANT)
   alpha-N-Acetylneuraminyl-2,3-beta-D-galactosyl-R + CMP-N-acetyl-beta-neuraminate(2-) ⇌ alpha-N-Acetylneuraminyl-2,8-alpha-N-acetylneuraminyl-2,3-beta-D- galactosyl-R + CMP + H+  (cytosol)
   Genes: HMPREF9498_RS04835

3. Acylneuraminyl hydrolase (ANH)
   N-acetylneuraminate + GT1b ⇌ GQ1 + H2O  (cytosol)
   Genes: WP_002391620.1 or HMPREF9498_RS07610 or HMPREF9498_RS18475 or HMPREF9498_RS07635 or HMPREF9498_RS05020

4. Acylneuraminyl hydrolase (ANMNLH)
   N-acetylneuraminate + D-galactosyl-N-acylsphingosine + H+ ⇌ N-Acetylneuraminyl-Galactosylceramide + H2O  (cytosol)
   Genes: HMPREF9498_RS07610 or WP_002391620.1 or HMPREF9498_RS18475 or HMPREF9498_RS07635 or HMPREF9498_RS05020

5. D-Galactosyl-N-acetyl-D-galactosaminyl-(N-acetylneuraminyl)-D- galactosyl-D-glucosylceramide galactohydrolase (GAGDGGCGH)
   ganglioside GM1 + H2O ⇌ N-Acetyl-D-galactosaminyl-1,4-beta-N-acetylneuraminyl-2,3-alpha-D- galactosyl-1,4-beta-D-glucosylceramide + D-Galactose  (cytosol)
   Genes: WP_002371930.1 or HMPREF9498_RS10985 or WP_002391238.1